# Metabolic pathways - Anaerostipes hadrus (part 1 of 5)
KEGG pathway bprl01100
Organism: Anaerostipes hadrus (Prokaryotes > Bacteria > Clostridia > Anaerostipes)
Genes are placed on KEGG's reference pathway by orthology. The organism may not use every step.
Class: Pathway map

[Fatty acid biosynthesis, elongation (module M00083, complete in this genome)]
1) Acetyl-[acyl-carrier protein] + Malonyl-[acyl-carrier protein] <=> Acetoacetyl-[acp]. Acetyl-[acyl-carrier protein] + Malonyl-[acyl-carrier protein] <=> Acetoacetyl-[acp] + CO2 + Acyl-carrier protein (R04355, EC 2.3.1.179). Catalysed by 3-oxoacyl-[acyl-carrier-protein] synthase II: CL2_05910.
2) Acetoacetyl-[acp] <=> (3R)-3-Hydroxybutanoyl-[acyl-carrier protein]. (3R)-3-Hydroxybutanoyl-[acyl-carrier protein] + NADP+ <=> Acetoacetyl-[acp] + NADPH + H+ (R04533, EC 1.1.1.100). Catalysed by 3-oxoacyl-[acyl-carrier protein] reductase: CL2_05900, CL2_06930.
3) (3R)-3-Hydroxybutanoyl-[acyl-carrier protein] <=> But-2-enoyl-[acyl-carrier protein]. (3R)-3-Hydroxybutanoyl-[acyl-carrier protein] <=> But-2-enoyl-[acyl-carrier protein] + H2O (R04428, EC 4.2.1.59). Catalysed by 3-hydroxyacyl-[acyl-carrier-protein] dehydratase: CL2_05930.
4) But-2-enoyl-[acyl-carrier protein] <=> Butyryl-[acp]. Butyryl-[acp] + NAD+ <=> But-2-enoyl-[acyl-carrier protein] + NADH + H+ (R04429, EC 1.3.1.9). Catalysed by enoyl-[acyl-carrier protein] reductase / trans-2-enoyl-CoA reductase (NAD+): CL2_10840.
5) Butyryl-[acp] + Malonyl-[acyl-carrier protein] <=> 3-Oxohexanoyl-[acp]. Butyryl-[acp] + Malonyl-[acyl-carrier protein] <=> 3-Oxohexanoyl-[acp] + CO2 + Acyl-carrier protein (R04952, EC 2.3.1.179). Catalysed by 3-oxoacyl-[acyl-carrier-protein] synthase II: CL2_05910.
6) 3-Oxohexanoyl-[acp] <=> (3R)-3-Hydroxyhexanoyl-[acyl-carrier protein]. (3R)-3-Hydroxyhexanoyl-[acyl-carrier protein] + NADP+ <=> 3-Oxohexanoyl-[acp] + NADPH + H+ (R04953, EC 1.1.1.100). Catalysed by 3-oxoacyl-[acyl-carrier protein] reductase: CL2_05900, CL2_06930.
7) (3R)-3-Hydroxyhexanoyl-[acyl-carrier protein] <=> trans-Hex-2-enoyl-[acp]. (3R)-3-Hydroxyhexanoyl-[acyl-carrier protein] <=> trans-Hex-2-enoyl-[acp] + H2O (R04954, EC 4.2.1.59). Catalysed by 3-hydroxyacyl-[acyl-carrier-protein] dehydratase: CL2_05930.
8) trans-Hex-2-enoyl-[acp] <=> Hexanoyl-[acp]. Hexanoyl-[acp] + NAD+ <=> trans-Hex-2-enoyl-[acp] + NADH + H+ (R04955, EC 1.3.1.9). Catalysed by enoyl-[acyl-carrier protein] reductase / trans-2-enoyl-CoA reductase (NAD+): CL2_10840.
9) Hexanoyl-[acp] + Malonyl-[acyl-carrier protein] <=> 3-Oxooctanoyl-[acp]. Hexanoyl-[acp] + Malonyl-[acyl-carrier protein] <=> 3-Oxooctanoyl-[acp] + CO2 + Acyl-carrier protein (R04957, EC 2.3.1.179). Catalysed by 3-oxoacyl-[acyl-carrier-protein] synthase II: CL2_05910.
10) 3-Oxooctanoyl-[acp] <=> (3R)-3-Hydroxyoctanoyl-[acyl-carrier protein]. (3R)-3-Hydroxyoctanoyl-[acyl-carrier protein] + NADP+ <=> 3-Oxooctanoyl-[acp] + NADPH + H+ (R04536, EC 1.1.1.100). Catalysed by 3-oxoacyl-[acyl-carrier protein] reductase: CL2_05900, CL2_06930.
11) (3R)-3-Hydroxyoctanoyl-[acyl-carrier protein] <=> trans-Oct-2-enoyl-[acp]. (3R)-3-Hydroxyoctanoyl-[acyl-carrier protein] <=> trans-Oct-2-enoyl-[acp] + H2O (R04537, EC 4.2.1.59). Catalysed by 3-hydroxyacyl-[acyl-carrier-protein] dehydratase: CL2_05930.
12) trans-Oct-2-enoyl-[acp] <=> Octanoyl-[acp]. Octanoyl-[acp] + NAD+ <=> trans-Oct-2-enoyl-[acp] + NADH + H+ (R04958, EC 1.3.1.9). Catalysed by enoyl-[acyl-carrier protein] reductase / trans-2-enoyl-CoA reductase (NAD+): CL2_10840.
13) Octanoyl-[acp] + Malonyl-[acyl-carrier protein] <=> 3-Oxodecanoyl-[acp]. Octanoyl-[acp] + Malonyl-[acyl-carrier protein] <=> 3-Oxodecanoyl-[acp] + CO2 + Acyl-carrier protein (R04960, EC 2.3.1.179). Catalysed by 3-oxoacyl-[acyl-carrier-protein] synthase II: CL2_05910.
14) 3-Oxodecanoyl-[acp] <=> (3R)-3-Hydroxydecanoyl-[acyl-carrier protein]. (3R)-3-Hydroxydecanoyl-[acyl-carrier protein] + NADP+ <=> 3-Oxodecanoyl-[acp] + NADPH (R04534, EC 1.1.1.100). Catalysed by 3-oxoacyl-[acyl-carrier protein] reductase: CL2_05900, CL2_06930.
15) (3R)-3-Hydroxydecanoyl-[acyl-carrier protein] <=> trans-Dec-2-enoyl-[acp]. (3R)-3-Hydroxydecanoyl-[acyl-carrier protein] <=> trans-Dec-2-enoyl-[acp] + H2O (R04535, EC 4.2.1.59). Catalysed by 3-hydroxyacyl-[acyl-carrier-protein] dehydratase: CL2_05930.
16) trans-Dec-2-enoyl-[acp] <=> Decanoyl-[acp]. Decanoyl-[acp] + NAD+ <=> trans-Dec-2-enoyl-[acp] + NADH + H+ (R04961, EC 1.3.1.9). Catalysed by enoyl-[acyl-carrier protein] reductase / trans-2-enoyl-CoA reductase (NAD+): CL2_10840.
17) Decanoyl-[acp] + Malonyl-[acyl-carrier protein] <=> 3-Oxododecanoyl-[acp]. Decanoyl-[acp] + Malonyl-[acyl-carrier protein] <=> 3-Oxododecanoyl-[acp] + CO2 + Acyl-carrier protein (R04963, EC 2.3.1.179). Catalysed by 3-oxoacyl-[acyl-carrier-protein] synthase II: CL2_05910.
18) 3-Oxododecanoyl-[acp] <=> (3R)-3-Hydroxydodecanoyl-[acyl-carrier protein]. (3R)-3-Hydroxydodecanoyl-[acyl-carrier protein] + NADP+ <=> 3-Oxododecanoyl-[acp] + NADPH + H+ (R04964, EC 1.1.1.100). Catalysed by 3-oxoacyl-[acyl-carrier protein] reductase: CL2_05900, CL2_06930.
19) (3R)-3-Hydroxydodecanoyl-[acyl-carrier protein] <=> trans-Dodec-2-enoyl-[acp]. (3R)-3-Hydroxydodecanoyl-[acyl-carrier protein] <=> trans-Dodec-2-enoyl-[acp] + H2O (R04965, EC 4.2.1.59). Catalysed by 3-hydroxyacyl-[acyl-carrier-protein] dehydratase: CL2_05930.
20) trans-Dodec-2-enoyl-[acp] <=> Dodecanoyl-[acyl-carrier protein]. Dodecanoyl-[acyl-carrier protein] + NAD+ <=> trans-Dodec-2-enoyl-[acp] + NADH + H+ (R04724, EC 1.3.1.9). Catalysed by enoyl-[acyl-carrier protein] reductase / trans-2-enoyl-CoA reductase (NAD+): CL2_10840.
21) Dodecanoyl-[acyl-carrier protein] + Malonyl-[acyl-carrier protein] <=> 3-Oxotetradecanoyl-[acp]. Dodecanoyl-[acyl-carrier protein] + Malonyl-[acyl-carrier protein] <=> 3-Oxotetradecanoyl-[acp] + CO2 + Acyl-carrier protein (R04726, EC 2.3.1.179). Catalysed by 3-oxoacyl-[acyl-carrier-protein] synthase II: CL2_05910.
22) 3-Oxotetradecanoyl-[acp] <=> (3R)-3-Hydroxytetradecanoyl-[acyl-carrier protein]. (3R)-3-Hydroxytetradecanoyl-[acyl-carrier protein] + NADP+ <=> 3-Oxotetradecanoyl-[acp] + NADPH + H+ (R04566, EC 1.1.1.100). Catalysed by 3-oxoacyl-[acyl-carrier protein] reductase: CL2_05900, CL2_06930.
23) (3R)-3-Hydroxytetradecanoyl-[acyl-carrier protein] <=> trans-Tetradec-2-enoyl-[acp]. (3R)-3-Hydroxytetradecanoyl-[acyl-carrier protein] <=> trans-Tetradec-2-enoyl-[acp] + H2O (R04568, EC 4.2.1.59). Catalysed by 3-hydroxyacyl-[acyl-carrier-protein] dehydratase: CL2_05930.
24) trans-Tetradec-2-enoyl-[acp] <=> Tetradecanoyl-[acp]. Tetradecanoyl-[acp] + NAD+ <=> trans-Tetradec-2-enoyl-[acp] + NADH + H+ (R04966, EC 1.3.1.9). Catalysed by enoyl-[acyl-carrier protein] reductase / trans-2-enoyl-CoA reductase (NAD+): CL2_10840.
25) Tetradecanoyl-[acp] + Malonyl-[acyl-carrier protein] <=> 3-Oxohexadecanoyl-[acp]. Tetradecanoyl-[acp] + Malonyl-[acyl-carrier protein] <=> 3-Oxohexadecanoyl-[acp] + CO2 + Acyl-carrier protein (R04968, EC 2.3.1.179). Catalysed by 3-oxoacyl-[acyl-carrier-protein] synthase II: CL2_05910.
26) 3-Oxohexadecanoyl-[acp] <=> (3R)-3-Hydroxypalmitoyl-[acyl-carrier protein]. (3R)-3-Hydroxypalmitoyl-[acyl-carrier protein] + NADP+ <=> 3-Oxohexadecanoyl-[acp] + NADPH + H+ (R04543, EC 1.1.1.100). Catalysed by 3-oxoacyl-[acyl-carrier protein] reductase: CL2_05900, CL2_06930.
27) (3R)-3-Hydroxypalmitoyl-[acyl-carrier protein] <=> trans-Hexadec-2-enoyl-[acp]. (3R)-3-Hydroxypalmitoyl-[acyl-carrier protein] <=> trans-Hexadec-2-enoyl-[acp] + H2O (R04544, EC 4.2.1.59). Catalysed by 3-hydroxyacyl-[acyl-carrier-protein] dehydratase: CL2_05930.
28) trans-Hexadec-2-enoyl-[acp] <=> Hexadecanoyl-[acp]. Hexadecanoyl-[acp] + NAD+ <=> trans-Hexadec-2-enoyl-[acp] + NADH + H+ (R04969, EC 1.3.1.9). Catalysed by enoyl-[acyl-carrier protein] reductase / trans-2-enoyl-CoA reductase (NAD+): CL2_10840.

[Valine/isoleucine biosynthesis, pyruvate => valine / 2-oxobutanoate => isoleucine (module M00019, complete in this genome)]
1) Pyruvate <=> (S)-2-Acetolactate. (S)-2-Acetolactate + CO2 <=> 2 Pyruvate (R00226, EC 2.2.1.6). Catalysed by acetolactate synthase I/II/III large subunit: CL2_10500, CL2_11030; acetolactate synthase I/III small subunit: CL2_03010, CL2_10510.
2) (S)-2-Acetolactate <=> 3-Hydroxy-3-methyl-2-oxobutanoic acid (R05071, EC 1.1.1.86). Catalysed by ketol-acid reductoisomerase: CL2_03000.
3) 3-Hydroxy-3-methyl-2-oxobutanoic acid => (R)-2,3-Dihydroxy-3-methylbutanoate. (R)-2,3-Dihydroxy-3-methylbutanoate + NADP+ <=> 3-Hydroxy-3-methyl-2-oxobutanoic acid + NADPH + H+ (R04440, EC 1.1.1.86). Catalysed by ketol-acid reductoisomerase: CL2_03000.
- Alternative to steps 2-3: (S)-2-Acetolactate => (R)-2,3-Dihydroxy-3-methylbutanoate. (R)-2,3-Dihydroxy-3-methylbutanoate + NADP+ <=> (S)-2-Acetolactate + NADPH + H+ (R04439, EC 1.1.1.86). Catalysed by ketol-acid reductoisomerase: CL2_03000.
4) (R)-2,3-Dihydroxy-3-methylbutanoate <=> 3-Methyl-2-oxobutanoic acid. (R)-2,3-Dihydroxy-3-methylbutanoate <=> 3-Methyl-2-oxobutanoic acid + H2O (R04441, EC 4.2.1.9). Catalysed by dihydroxy-acid dehydratase: CL2_11020.
5) 3-Methyl-2-oxobutanoic acid <=> L-Valine. L-Valine + 2-Oxoglutarate <=> 3-Methyl-2-oxobutanoic acid + L-Glutamate (R01214, EC 2.6.1.42). Catalysed by branched-chain amino acid aminotransferase: CL2_08340.
6) New starting compound: 2-Oxobutanoate <=> (S)-2-Aceto-2-hydroxybutanoate. Pyruvate + 2-Oxobutanoate <=> (S)-2-Aceto-2-hydroxybutanoate + CO2 (R08648, EC 2.2.1.6). Catalysed by acetolactate synthase I/II/III large subunit: CL2_10500, CL2_11030; acetolactate synthase I/III small subunit: CL2_03010, CL2_10510.
7) (S)-2-Aceto-2-hydroxybutanoate <=> (R)-3-Hydroxy-3-methyl-2-oxopentanoate (R05069, EC 1.1.1.86). Catalysed by ketol-acid reductoisomerase: CL2_03000.
8) (R)-3-Hydroxy-3-methyl-2-oxopentanoate => (R)-2,3-Dihydroxy-3-methylpentanoate. (R)-2,3-Dihydroxy-3-methylpentanoate + NADP+ <=> (R)-3-Hydroxy-3-methyl-2-oxopentanoate + NADPH + H+ (R05068, EC 1.1.1.86). Catalysed by ketol-acid reductoisomerase: CL2_03000.
9) (R)-2,3-Dihydroxy-3-methylpentanoate <=> (S)-3-Methyl-2-oxopentanoic acid. (R)-2,3-Dihydroxy-3-methylpentanoate <=> (S)-3-Methyl-2-oxopentanoic acid + H2O (R05070, EC 4.2.1.9). Catalysed by dihydroxy-acid dehydratase: CL2_11020.
10) (S)-3-Methyl-2-oxopentanoic acid <=> L-Isoleucine. L-Isoleucine + 2-Oxoglutarate <=> (S)-3-Methyl-2-oxopentanoic acid + L-Glutamate (R02199, EC 2.6.1.42). Catalysed by branched-chain amino acid aminotransferase: CL2_08340.

[Glycolysis (Embden-Meyerhof pathway), glucose => pyruvate (module M00001, complete in this genome)]
1) alpha-D-Glucose <=> alpha-D-Glucose 6-phosphate. ATP + alpha-D-Glucose <=> ADP + alpha-D-Glucose 6-phosphate (R01786, EC 2.7.1.2). Catalysed by glucokinase: CL2_19930, CL2_20890, CL2_25060.
2) alpha-D-Glucose 6-phosphate <=> D-Fructose 6-phosphate (R13199, EC 5.3.1.9). Catalysed by glucose-6-phosphate isomerase: CL2_20950; glucose-6-phosphate isomerase, archaeal: CL2_24330.
3) D-Fructose 6-phosphate <=> D-Fructose 1,6-bisphosphate. ATP + D-Fructose 6-phosphate <=> ADP + D-Fructose 1,6-bisphosphate (R00756, EC 2.7.1.11). Catalysed by 6-phosphofructokinase 1: CL2_21010; ATP-dependent phosphofructokinase / diphosphate-dependent phosphofructokinase: CL2_17970, CL2_19300.
4) D-Fructose 1,6-bisphosphate <=> Glycerone phosphate + D-Glyceraldehyde 3-phosphate (R01068, EC 4.1.2.13). Catalysed by fructose-bisphosphate aldolase, class II: CL2_01640, CL2_02480, CL2_05180, CL2_05410, CL2_08810, CL2_16270, CL2_19910, CL2_19920, CL2_22940.
5) Glycerone phosphate <=> D-Glyceraldehyde 3-phosphate. D-Glyceraldehyde 3-phosphate <=> Glycerone phosphate (R01015, EC 5.3.1.1). Catalysed by triosephosphate isomerase (TIM): CL2_29550.
6) D-Glyceraldehyde 3-phosphate <=> 3-Phospho-D-glyceroyl phosphate. D-Glyceraldehyde 3-phosphate + Orthophosphate + NAD+ <=> 3-Phospho-D-glyceroyl phosphate + NADH + H+ (R01061, EC 1.2.1.12). Catalysed by glyceraldehyde 3-phosphate dehydrogenase (phosphorylating): CL2_29530.
7) 3-Phospho-D-glyceroyl phosphate <=> 3-Phospho-D-glycerate. ATP + 3-Phospho-D-glycerate <=> ADP + 3-Phospho-D-glyceroyl phosphate (R01512, EC 2.7.2.3). Catalysed by phosphoglycerate kinase: CL2_29540.
8) 3-Phospho-D-glycerate <=> 2-Phospho-D-glycerate. 2-Phospho-D-glycerate <=> 3-Phospho-D-glycerate (R01518, EC 5.4.2.12). Catalysed by 2,3-bisphosphoglycerate-independent phosphoglycerate mutase: CL2_29580; 2,3-bisphosphoglycerate-independent phosphoglycerate mutase: CL2_06890.
9) 2-Phospho-D-glycerate <=> Phosphoenolpyruvate. 2-Phospho-D-glycerate <=> Phosphoenolpyruvate + H2O (R00658, EC 4.2.1.11). Catalysed by enolase 1/2/3: CL2_06490.
10) Phosphoenolpyruvate <=> Pyruvate. ATP + Pyruvate <=> ADP + Phosphoenolpyruvate (R00200, EC 2.7.1.40). Catalysed by pyruvate kinase: CL2_08100, CL2_19430.

[Methionine biosynthesis, aspartate => homoserine => methionine (module M00017, complete in this genome)]
1) L-Aspartate <=> 4-Phospho-L-aspartate. ATP + L-Aspartate <=> ADP + 4-Phospho-L-aspartate (R00480, EC 2.7.2.4). Catalysed by aspartate kinase: CL2_06900.
2) 4-Phospho-L-aspartate <=> L-Aspartate 4-semialdehyde. L-Aspartate 4-semialdehyde + Orthophosphate + NADP+ <=> 4-Phospho-L-aspartate + NADPH + H+ (R02291, EC 1.2.1.11). Catalysed by aspartate-semialdehyde dehydrogenase: CL2_11060.
3) L-Aspartate 4-semialdehyde <=> L-Homoserine. L-Homoserine + NAD+ <=> L-Aspartate 4-semialdehyde + NADH + H+ (R01773, EC 1.1.1.3). Catalysed by homoserine dehydrogenase: CL2_25620. Alternatively: L-Homoserine + NADP+ <=> L-Aspartate 4-semialdehyde + NADPH + H+ (R01775, EC 1.1.1.3). Catalysed by homoserine dehydrogenase: CL2_25620.
4) L-Homoserine <=> O-Succinyl-L-homoserine. Succinyl-CoA + L-Homoserine <=> CoA + O-Succinyl-L-homoserine (R01777, EC 2.3.1.46). Catalysed by homoserine O-succinyltransferase/O-acetyltransferase: CL2_27010.
5) O-Succinyl-L-homoserine <=> L-Cystathionine. O-Succinyl-L-homoserine + L-Cysteine <=> L-Cystathionine + Succinate (R03260, EC 2.5.1.48). Catalysed by cystathionine gamma-synthase: CL2_19730.
6) From the product of step 3: L-Homoserine <=> O-Phospho-L-homoserine. Reaction R01771. No gene is listed for this step.
7) O-Phospho-L-homoserine <=> L-Cystathionine. Reaction R13363. No gene is listed for this step.
8) L-Cystathionine <=> L-Homocysteine. L-Cystathionine + H2O <=> L-Homocysteine + Ammonia + Pyruvate (R01286, EC 4.4.1.13). Catalysed by cysteine-S-conjugate beta-lyase: CL2_13520.
9) L-Homocysteine <=> L-Methionine. 5-Methyltetrahydrofolate + L-Homocysteine <=> Tetrahydrofolate + L-Methionine (R00946, EC 2.1.1.13). Catalysed by 5-methyltetrahydrofolate--homocysteine methyltransferase: CL2_17300. Alternatively: 5-Methyltetrahydropteroyltri-L-glutamate + L-Homocysteine <=> Tetrahydropteroyltri-L-glutamate + L-Methionine (R04405, EC 2.1.1.14). Catalysed by 5-methyltetrahydropteroyltriglutamate--homocysteine methyltransferase: CL2_13150.

[Lysine biosynthesis, DAP aminotransferase pathway, aspartate => lysine (module M00527, complete in this genome)]
1) L-Aspartate <=> 4-Phospho-L-aspartate. Reaction R00480 (CL2_06900), as in step 1 of module M00017.
2) 4-Phospho-L-aspartate <=> L-Aspartate 4-semialdehyde. Reaction R02291 (CL2_11060), as in step 2 of module M00017.
3) L-Aspartate 4-semialdehyde <=> (2S,4S)-4-Hydroxy-2,3,4,5-tetrahydrodipicolinate. L-Aspartate 4-semialdehyde + Pyruvate <=> (2S,4S)-4-Hydroxy-2,3,4,5-tetrahydrodipicolinate + H2O (R10147, EC 4.3.3.7). Catalysed by 4-hydroxy-tetrahydrodipicolinate synthase: CL2_10020.
4) (2S,4S)-4-Hydroxy-2,3,4,5-tetrahydrodipicolinate <=> 2,3,4,5-Tetrahydrodipicolinate. 2,3,4,5-Tetrahydrodipicolinate + NAD+ + H2O <=> (2S,4S)-4-Hydroxy-2,3,4,5-tetrahydrodipicolinate + NADH + H+ (R04198, EC 1.17.1.8). Catalysed by 4-hydroxy-tetrahydrodipicolinate reductase: CL2_10030. Alternatively: 2,3,4,5-Tetrahydrodipicolinate + NADP+ + H2O <=> (2S,4S)-4-Hydroxy-2,3,4,5-tetrahydrodipicolinate + NADPH + H+ (R04199, EC 1.17.1.8). Catalysed by 4-hydroxy-tetrahydrodipicolinate reductase: CL2_10030.
5) 2,3,4,5-Tetrahydrodipicolinate <=> LL-2,6-Diaminoheptanedioate. LL-2,6-Diaminoheptanedioate + 2-Oxoglutarate <=> 2,3,4,5-Tetrahydrodipicolinate + L-Glutamate + H2O (R07613, EC 2.6.1.83). Catalysed by LL-diaminopimelate aminotransferase: CL2_09750.
6) LL-2,6-Diaminoheptanedioate <=> meso-2,6-Diaminoheptanedioate (R02735, EC 5.1.1.7). Catalysed by diaminopimelate epimerase: CL2_30460.
7) meso-2,6-Diaminoheptanedioate <=> L-Lysine. meso-2,6-Diaminoheptanedioate <=> L-Lysine + CO2 (R00451, EC 4.1.1.20). Catalysed by diaminopimelate decarboxylase: CL2_05230.

[Gluconeogenesis, oxaloacetate => fructose-6P (module M00003, complete in this genome)]
1) Oxaloacetate <=> Phosphoenolpyruvate. ATP + Oxaloacetate <=> ADP + Phosphoenolpyruvate + CO2 (R00341, EC 4.1.1.49). Catalysed by phosphoenolpyruvate carboxykinase (ATP): CL2_18690.
2) Phosphoenolpyruvate <=> 2-Phospho-D-glycerate. Reaction R00658 (CL2_06490), as in step 9 of module M00001.
3) 2-Phospho-D-glycerate <=> 3-Phospho-D-glycerate. Reaction R01518 (CL2_29580, CL2_06890), as in step 8 of module M00001.
4) 3-Phospho-D-glycerate <=> 3-Phospho-D-glyceroyl phosphate. Reaction R01512 (CL2_29540), as in step 7 of module M00001.
5) 3-Phospho-D-glyceroyl phosphate <=> D-Glyceraldehyde 3-phosphate. Reaction R01061 (CL2_29530), as in step 6 of module M00001.
6) D-Glyceraldehyde 3-phosphate <=> Glycerone phosphate. Reaction R01015 (CL2_29550), as in step 5 of module M00001.
7) Glycerone phosphate + D-Glyceraldehyde 3-phosphate <=> D-Fructose 1,6-bisphosphate. Reaction R01068 (CL2_01640, CL2_02480, CL2_05180, CL2_05410, CL2_08810, CL2_16270, CL2_19910, CL2_19920, CL2_22940), as in step 4 of module M00001.
8) D-Fructose 1,6-bisphosphate <=> D-Fructose 6-phosphate. D-Fructose 1,6-bisphosphate + H2O <=> D-Fructose 6-phosphate + Orthophosphate (R00762, EC 3.1.3.11). Catalysed by fructose-1,6-bisphosphatase III: CL2_08320.

[PreQ1 biosynthesis, GTP => 7-Aminomethyl-7-deazaguanine (module M00988, complete in this genome)]
1) GTP <=> Formamidopyrimidine nucleoside triphosphate. GTP + H2O <=> Formamidopyrimidine nucleoside triphosphate (R00428, EC 3.5.4.16). Catalysed by GTP cyclohydrolase IA: CL2_30950.
2) Formamidopyrimidine nucleoside triphosphate <=> 2,5-Diaminopyrimidine nucleoside triphosphate. Formamidopyrimidine nucleoside triphosphate + H2O <=> 2,5-Diaminopyrimidine nucleoside triphosphate + Formate (R05046, EC 3.5.4.16). Catalysed by GTP cyclohydrolase IA: CL2_30950.
3) 2,5-Diaminopyrimidine nucleoside triphosphate <=> 2,5-Diamino-6-(5'-triphosphoryl-3',4'-trihydroxy-2'-oxopentyl)-amino-4-oxopyrimidine (R05048, EC 3.5.4.16). Catalysed by GTP cyclohydrolase IA: CL2_30950.
4) 2,5-Diamino-6-(5'-triphosphoryl-3',4'-trihydroxy-2'-oxopentyl)-amino-4-oxopyrimidine <=> 7,8-Dihydroneopterin 3'-triphosphate. 7,8-Dihydroneopterin 3'-triphosphate + H2O <=> 2,5-Diamino-6-(5'-triphosphoryl-3',4'-trihydroxy-2'-oxopentyl)-amino-4-oxopyrimidine (R04639, EC 3.5.4.16). Catalysed by GTP cyclohydrolase IA: CL2_30950.
5) 7,8-Dihydroneopterin 3'-triphosphate <=> 6-Carboxy-5,6,7,8-tetrahydropterin. 7,8-Dihydroneopterin 3'-triphosphate + H2O <=> 6-Carboxy-5,6,7,8-tetrahydropterin + Acetaldehyde + Triphosphate (R09959, EC 4.1.2.50). Catalysed by 6-pyruvoyltetrahydropterin/6-carboxytetrahydropterin synthase: CL2_30930.
6) 6-Carboxy-5,6,7,8-tetrahydropterin <=> 7-Carboxy-7-carbaguanine. 6-Carboxy-5,6,7,8-tetrahydropterin <=> 7-Carboxy-7-carbaguanine + Ammonia (R10002, EC 4.3.99.3). Catalysed by 7-carboxy-7-deazaguanine synthase: CL2_30940.
7) 7-Carboxy-7-carbaguanine <=> 7-Cyano-7-carbaguanine. 2 ATP + Ammonia + 7-Carboxy-7-carbaguanine <=> 2 AMP + 2 Diphosphate + 7-Cyano-7-carbaguanine (R09978, EC 6.3.4.20). Catalysed by 7-cyano-7-deazaguanine synthase: CL2_30960.
8) 7-Cyano-7-carbaguanine <=> 7-Aminomethyl-7-carbaguanine. 7-Aminomethyl-7-carbaguanine + 2 NADP+ <=> 7-Cyano-7-carbaguanine + 2 NADPH + 2 H+ (R07605, EC 1.7.1.13). Catalysed by 7-cyano-7-deazaguanine reductase: CL2_21510.

[Citrate cycle, first carbon oxidation, oxaloacetate => 2-oxoglutarate (module M00010, complete in this genome)]
1) Oxaloacetate + Acetyl-CoA <=> Citrate. Citrate + CoA <=> Acetyl-CoA + H2O + Oxaloacetate (R00351, EC 2.3.3.1, 2.3.3.5). Catalysed by citrate synthase: CL2_25210, CL2_28290.
2) Citrate <=> Isocitrate. Citrate <=> cis-Aconitate + H2O (R01325, EC 4.2.1.3). Catalysed by aconitate hydratase: CL2_10780. Then: Isocitrate <=> cis-Aconitate + H2O (R01900, EC 4.2.1.3). Catalysed by aconitate hydratase: CL2_10780. Alternatively: Citrate <=> Isocitrate (R01324, EC 4.2.1.3). Catalysed by aconitate hydratase: CL2_10780.
3) Isocitrate <=> 2-Oxoglutarate. Isocitrate + NADP+ <=> Oxalosuccinate + NADPH + H+ (R01899, EC 1.1.1.42). Catalysed by isocitrate dehydrogenase: CL2_24360. Then: Oxalosuccinate <=> 2-Oxoglutarate + CO2 (R00268, EC 1.1.1.42). Catalysed by isocitrate dehydrogenase: CL2_24360. Alternatively: Isocitrate + NADP+ <=> 2-Oxoglutarate + CO2 + NADPH + H+ (R00267, EC 1.1.1.42). Catalysed by isocitrate dehydrogenase: CL2_24360.

[UDP-MurNAc biosynthesis, Fru-6P => UDP-MurNAc (module M00995, complete in this genome)]
1) D-Fructose 6-phosphate <=> D-Glucosamine 6-phosphate. L-Glutamine + D-Fructose 6-phosphate <=> L-Glutamate + D-Glucosamine 6-phosphate (R00768, EC 2.6.1.16). Catalysed by glutamine---fructose-6-phosphate transaminase (isomerizing): CL2_10100.
2) D-Glucosamine 6-phosphate <=> alpha-D-Glucosamine 1-phosphate. alpha-D-Glucosamine 1-phosphate <=> D-Glucosamine 6-phosphate (R02060, EC 5.4.2.10). Catalysed by phosphoglucosamine mutase: CL2_24590.
3) alpha-D-Glucosamine 1-phosphate <=> N-Acetyl-alpha-D-glucosamine 1-phosphate. Acetyl-CoA + alpha-D-Glucosamine 1-phosphate <=> CoA + N-Acetyl-alpha-D-glucosamine 1-phosphate (R05332, EC 2.3.1.157). Catalysed by bifunctional UDP-N-acetylglucosamine pyrophosphorylase / glucosamine-1-phosphate N-acetyltransferase: CL2_11950.
4) N-Acetyl-alpha-D-glucosamine 1-phosphate <=> UDP-N-acetyl-alpha-D-glucosamine. UTP + N-Acetyl-alpha-D-glucosamine 1-phosphate <=> Diphosphate + UDP-N-acetyl-alpha-D-glucosamine (R00416, EC 2.7.7.23). Catalysed by bifunctional UDP-N-acetylglucosamine pyrophosphorylase / glucosamine-1-phosphate N-acetyltransferase: CL2_11950.
5) UDP-N-acetyl-alpha-D-glucosamine <=> UDP-N-acetyl-3-(1-carboxyvinyl)-D-glucosamine. Phosphoenolpyruvate + UDP-N-acetyl-alpha-D-glucosamine <=> UDP-N-acetyl-3-(1-carboxyvinyl)-D-glucosamine + Orthophosphate (R00660, EC 2.5.1.7). Catalysed by UDP-N-acetylglucosamine 1-carboxyvinyltransferase: CL2_01970.
6) UDP-N-acetyl-3-(1-carboxyvinyl)-D-glucosamine <=> UDP-N-acetylmuramate. UDP-N-acetylmuramate + NAD+ <=> UDP-N-acetyl-3-(1-carboxyvinyl)-D-glucosamine + NADH + H+ (R03191, EC 1.3.1.98). Catalysed by UDP-N-acetylmuramate dehydrogenase: CL2_20900. Alternatively: UDP-N-acetylmuramate + NADP+ <=> UDP-N-acetyl-3-(1-carboxyvinyl)-D-glucosamine + NADPH + H+ (R03192, EC 1.3.1.98). Catalysed by UDP-N-acetylmuramate dehydrogenase: CL2_20900.

[Tryptophan biosynthesis, chorismate => tryptophan (module M00023, complete in this genome)]
1) Chorismate <=> Anthranilate. Chorismate + Ammonia <=> Anthranilate + Pyruvate + H2O (R00985, EC 4.1.3.27). Catalysed by anthranilate synthase component I: CL2_25690; anthranilate synthase/phosphoribosyltransferase: CL2_25700. Alternatively: Chorismate + L-Glutamine <=> Anthranilate + Pyruvate + L-Glutamate (R00986, EC 4.1.3.27). Catalysed by anthranilate synthase component I: CL2_25690; anthranilate synthase/phosphoribosyltransferase: CL2_25700.
2) Anthranilate <=> N-(5-Phospho-D-ribosyl)anthranilate. N-(5-Phospho-D-ribosyl)anthranilate + Diphosphate <=> Anthranilate + 5-Phospho-alpha-D-ribose 1-diphosphate (R01073, EC 2.4.2.18). Catalysed by anthranilate synthase/phosphoribosyltransferase: CL2_25700.
3) N-(5-Phospho-D-ribosyl)anthranilate <=> 1-(2-Carboxyphenylamino)-1-deoxy-D-ribulose 5-phosphate (R03509, EC 5.3.1.24). Catalysed by phosphoribosylanthranilate isomerase: CL2_25720.
4) 1-(2-Carboxyphenylamino)-1-deoxy-D-ribulose 5-phosphate <=> Indoleglycerol phosphate. 1-(2-Carboxyphenylamino)-1-deoxy-D-ribulose 5-phosphate <=> Indoleglycerol phosphate + CO2 + H2O (R03508, EC 4.1.1.48). Catalysed by indole-3-glycerol phosphate synthase: CL2_25710.
5) Indoleglycerol phosphate <=> L-Tryptophan. L-Serine + Indoleglycerol phosphate <=> L-Tryptophan + D-Glyceraldehyde 3-phosphate + H2O (R02722, EC 4.2.1.20). Catalysed by tryptophan synthase alpha chain: CL2_25740; tryptophan synthase beta chain: CL2_25730.

[Pyrimidine degradation, uracil => beta-alanine, thymine => 3-aminoisobutanoate (module M00046, complete in this genome)]
1) Uracil <=> 5,6-Dihydrouracil. 5,6-Dihydrouracil + NAD+ <=> Uracil + NADH + H+ (R00977, EC 1.3.1.1). Catalysed by dihydropyrimidine dehydrogenase (NAD+) subunit PreT: CL2_22270; dihydropyrimidine dehydrogenase (NAD+) subunit PreA: CL2_22260.
2) 5,6-Dihydrouracil <=> 3-Ureidopropionate. 5,6-Dihydrouracil + H2O <=> 3-Ureidopropionate (R02269, EC 3.5.2.2). Catalysed by dihydropyrimidinase: CL2_22250.
3) 3-Ureidopropionate <=> beta-Alanine. 3-Ureidopropionate + H2O <=> beta-Alanine + CO2 + Ammonia (R00905, EC 3.5.1.6). Catalysed by beta-ureidopropionase / N-carbamoyl-L-amino-acid hydrolase: CL2_22210.
4) New starting compound: Thymine <=> (R)-5,6-Dihydrothymine. (R)-5,6-Dihydrothymine + NAD+ <=> Thymine + NADH + H+ (R11026, EC 1.3.1.1). Catalysed by dihydropyrimidine dehydrogenase (NAD+) subunit PreT: CL2_22270; dihydropyrimidine dehydrogenase (NAD+) subunit PreA: CL2_22260.
5) (R)-5,6-Dihydrothymine <=> (R)-3-Ureidoisobutyrate. (R)-5,6-Dihydrothymine + H2O <=> (R)-3-Ureidoisobutyrate (R03055, EC 3.5.2.2). Catalysed by dihydropyrimidinase: CL2_22250.
6) (R)-3-Ureidoisobutyrate <=> (R)-3-Amino-2-methylpropanoate. (R)-3-Ureidoisobutyrate + H2O <=> (R)-3-Amino-2-methylpropanoate + CO2 + Ammonia (R04666, EC 3.5.1.6). Catalysed by beta-ureidopropionase / N-carbamoyl-L-amino-acid hydrolase: CL2_22210.

[De novo pyrimidine biosynthesis, glutamine (+ PRPP) => UMP (module M00051, complete in this genome)]
1) L-Glutamine <=> Carbamoyl phosphate. 2 ATP + L-Glutamine + HCO3- + H2O <=> 2 ADP + Orthophosphate + L-Glutamate + Carbamoyl phosphate (R00575, EC 6.3.5.5). Catalysed by carbamoyl-phosphate synthase large subunit: CL2_09720, CL2_20060; carbamoyl-phosphate synthase small subunit: CL2_09710.
2) Carbamoyl phosphate <=> N-Carbamoyl-L-aspartate. Carbamoyl phosphate + L-Aspartate <=> Orthophosphate + N-Carbamoyl-L-aspartate (R01397, EC 2.1.3.2). Catalysed by aspartate carbamoyltransferase catalytic subunit: CL2_13890; aspartate carbamoyltransferase regulatory subunit: CL2_13900.
3) N-Carbamoyl-L-aspartate <=> (S)-Dihydroorotate. (S)-Dihydroorotate + H2O <=> N-Carbamoyl-L-aspartate (R01993, EC 3.5.2.3). Catalysed by dihydroorotase: CL2_28140.
4) (S)-Dihydroorotate <=> Orotate. (S)-Dihydroorotate + NAD+ <=> Orotate + H+ + NADH (R01869, EC 1.3.1.14). Catalysed by dihydroorotate dehydrogenase electron transfer subunit: CL2_17580; dihydroorotate dehydrogenase (NAD+) catalytic subunit: CL2_17590.
5) Orotate + 5-Phospho-alpha-D-ribose 1-diphosphate <=> Orotidine 5'-phosphate. Orotidine 5'-phosphate + Diphosphate <=> Orotate + 5-Phospho-alpha-D-ribose 1-diphosphate (R01870, EC 2.4.2.10). Catalysed by orotate phosphoribosyltransferase: CL2_17610.
6) Orotidine 5'-phosphate <=> UMP. Orotidine 5'-phosphate <=> UMP + CO2 (R00965, EC 4.1.1.23). Catalysed by orotidine-5'-phosphate decarboxylase: CL2_17570.

[Ornithine biosynthesis, glutamate => ornithine (module M00028, complete in this genome)]
1) L-Glutamate <=> N-Acetyl-L-glutamate. Acetyl-CoA + L-Glutamate <=> CoA + N-Acetyl-L-glutamate (R00259, EC 2.3.1.1). Catalysed by glutamate N-acetyltransferase / amino-acid N-acetyltransferase: CL2_03930.
2) N-Acetyl-L-glutamate <=> N-Acetyl-L-glutamate 5-phosphate. ATP + N-Acetyl-L-glutamate <=> ADP + N-Acetyl-L-glutamate 5-phosphate (R02649, EC 2.7.2.8). Catalysed by acetylglutamate kinase: CL2_03920.
3) N-Acetyl-L-glutamate 5-phosphate <=> N-Acetyl-L-glutamate 5-semialdehyde. N-Acetyl-L-glutamate 5-semialdehyde + Orthophosphate + NADP+ <=> N-Acetyl-L-glutamate 5-phosphate + NADPH + H+ (R03443, EC 1.2.1.38). Catalysed by N-acetyl-gamma-glutamyl-phosphate reductase: CL2_03940.
4) N-Acetyl-L-glutamate 5-semialdehyde <=> N-Acetylornithine. N-Acetylornithine + 2-Oxoglutarate <=> N-Acetyl-L-glutamate 5-semialdehyde + L-Glutamate (R02283, EC 2.6.1.11). Catalysed by acetylornithine/N-succinyldiaminopimelate aminotransferase: CL2_03910, CL2_13170.
5) N-Acetylornithine <=> L-Ornithine. N-Acetylornithine + L-Glutamate <=> L-Ornithine + N-Acetyl-L-glutamate (R02282, EC 2.3.1.35). Catalysed by glutamate N-acetyltransferase / amino-acid N-acetyltransferase: CL2_03930.

[NAD biosynthesis, aspartate => quinolinate => NAD (module M00115, complete in this genome)]
1) L-Aspartate <=> Iminoaspartate. L-Aspartate + Oxygen <=> Iminoaspartate + Hydrogen peroxide (R00481, EC 1.4.3.16). Catalysed by L-aspartate oxidase: CL2_05760.
2) Iminoaspartate <=> Quinolinate. Quinolinate + 2 H2O + Orthophosphate <=> Iminoaspartate + Glycerone phosphate (R04292, EC 2.5.1.72). Catalysed by quinolinate synthase: CL2_05750.
3) Quinolinate <=> Nicotinate D-ribonucleotide. Nicotinate D-ribonucleotide + Diphosphate + CO2 <=> Quinolinate + 5-Phospho-alpha-D-ribose 1-diphosphate (R03348, EC 2.4.2.19). Catalysed by nicotinate-nucleotide pyrophosphorylase (carboxylating): CL2_05770.
4) Nicotinate D-ribonucleotide <=> Deamino-NAD+. ATP + Nicotinate D-ribonucleotide <=> Diphosphate + Deamino-NAD+ (R03005, EC 2.7.7.18). Catalysed by nicotinate-nucleotide adenylyltransferase: CL2_10910.
5) Deamino-NAD+ <=> NAD+. ATP + Deamino-NAD+ + L-Glutamine + H2O <=> AMP + Diphosphate + NAD+ + L-Glutamate (R00257, EC 6.3.5.1). Catalysed by NAD+ synthase (glutamine-hydrolysing): CL2_27130.
